Vitamin B6 metabolism in Campylobacter jejuni subsp. doylei
Subsystem of 32021.6 (emmamglass/PATHGENN), a genome-scale metabolic model of Campylobacter jejuni subsp. doylei. It holds 5 reactions and 5 genes.
The model file names no subsystems; reactions are grouped by the subsystem or pathway that their identifiers have in BiGG, VMH, KEGG or MetaCyc, so a group may be only a fragment of its pathway.
Identifiers like cjd:JJD26997_1198 are KEGG genes, often of other species, which seem to stand in for this genome's matching genes.

1. O-Phospho-4-hydroxy-L-threonine phospho-lyase (adding water) (rxn03446_c), EC 4.2.3.1
   4-(Phosphonooxy)-threonine + H2O -> 4-Hydroxy-L-threonine + Phosphate  (cytosol)
   Genes: cjd:JJD26997_1198

2. NAD-dependent threonine 4-phosphate dehydrogenase (rxn03951_c), EC 1.1.1.262
   NAD + 4-(Phosphonooxy)-threonine <-> 2-Amino-3-oxo-4-phosphonooxybutyrate + NADH + H+  (cytosol)
   Genes: cjd:JJD26997_0486 or rhj:HZY79_12550

3. rxn05116 (rxn05116_c)
   H+ + 2-Amino-3-oxo-4-phosphonooxybutyrate -> 3-Amino-2-oxopropyl phosphate + CO2  (cytosol)
   Genes: cjd:JJD26997_0486 or rhj:HZY79_12550

4. pyridoxine 5'-phosphate synthase (rxn04070_c), EC 2.6.99.2
   3-Amino-2-oxopropyl phosphate + 1-deoxy-D-xylulose5-phosphate -> Pyridoxine phosphate + 2 H2O + Phosphate + H+  (cytosol)
   Genes: cjd:JJD26997_0487

5. O-Phospho-4-hydroxy-L-threonine:2-oxoglutarate aminotransferase (rxn03445_c), EC 2.6.1.52
   4-(Phosphonooxy)-threonine + 2-Oxoglutarate <-> 2-Oxo-3-hydroxy-4-phosphobutanoate + L-Glutamate  (cytosol)
   Genes: cjd:JJD26997_1632